Nucleotide Metabolism in an organism or community that the file does not name
Subsystem of lane122s000520_bin.1.p (franciscozorrilla/soil_auxo), a genome-scale metabolic model of an organism or community that the file does not name. It holds 3 reactions and 3 genes.
The model file names no subsystems; reactions are grouped by the subsystem or pathway that their identifiers have in BiGG, VMH, KEGG or MetaCyc, so a group may be only a fragment of its pathway.

- AMP + Inorganic triphosphate ⇌ ADP + Diphosphate in the cytosol. Adenylate kinase (Inorganic triphosphate) (EC 2.7.4.3), encoded by NODE_47_length_36757_cov_19_671565_27.
- ATP + Ammonium + UTP → ADP + CTP + 2 H+ + Phosphate in the cytosol. CTP synthase  NH3 (EC 6.3.4.2), encoded by NODE_16_length_105790_cov_27_143199_12.
- 5-Methylcytosine + H2O + H+ → Ammonium + Thymine in the cytosol. 5-Methylcytosine aminohydrolase (EC 3.5.4.1), encoded by NODE_3_length_207985_cov_35_192022_55.

Genes: NODE_47_length_36757_cov_19_671565_27, NODE_16_length_105790_cov_27_143199_12, NODE_3_length_207985_cov_35_192022_55